One subsystem of Path2Models BMID000000141139, a genome-scale metabolic model of Stenotrophomonas maltophilia (strain R551-3): 1 reaction and 8 genes.
The model assigns no subsystems; reactions are grouped by the KEGG pathway of their KEGG reaction, so a group may be only a fragment of its pathway. Arrows are two-way because the pipeline did not curate directions.

1. FMNH2:NAD+ oxidoreductase, EC 1.5.1.-, 1.5.1.29, 1.5.1.39, 1.5.1.41, 1.5.1.42
   2 H(+) + NADH(2-) + flavin mononucleotide <=> FMNH2 + NAD(+)  (intracellular)
   Genes: Smal_1694 or Smal_2040 or MetaCyc_GH1H_211_MONOMER or MetaCyc_GH1H_815_MONOMER or MetaCyc_GH1H_2060_MONOMER or MetaCyc_GH1H_2485_MONOMER or MetaCyc_GH1H_2516_MONOMER or MetaCyc_GH1H_3466_MONOMER

Genes: Smal_1694, Smal_2040, MetaCyc_GH1H_211_MONOMER, MetaCyc_GH1H_815_MONOMER, MetaCyc_GH1H_2060_MONOMER, MetaCyc_GH1H_2485_MONOMER, MetaCyc_GH1H_2516_MONOMER, MetaCyc_GH1H_3466_MONOMER

Subsystem: Biosynthesis of type II polyketide products